Cardiolipin Biosynthesis CL(10:0/12:0/16:0/16:0) (SMP0176545, PW178237)

Organism: Homo sapiens
Category: Metabolite Pathway / Metabolic

Reactions among these elements
1. Dihydroxyacetone phosphate + NADH => Glycerol 3-phosphate + NAD; enzyme: Glycerol-3-phosphate dehydrogenase [NAD(+)], cytoplasmic (GPD1)
2. Decanoyl-CoA + Glycerol 3-phosphate => Coenzyme A + LysoPA(10:0/0:0); enzyme: Glycerol-3-phosphate acyltransferase (GPAM), glycerol-3-phosphate acyltransferase
3. LysoPA(10:0/0:0) + Lauroyl-CoA => Coenzyme A + PA(10:0/12:0); enzyme: 1-Acyl-sn-glycerol-3-phosphate acyltransferase epsilon

Proteins
Glycerol-3-phosphate dehydrogenase [NAD(+)], cytoplasmic (GPD1, P21695); 1-Acyl-sn-glycerol-3-phosphate acyltransferase epsilon (AGPAT5, Q9NUQ2); Phosphatidate cytidylyltransferase 2 (CDS2, O95674); CDP-diacylglycerol--glycerol-3-phosphate 3-phosphatidyltransferase, mitochondrial (PGS1, Q32NB8); Phosphatidylglycerophosphatase and protein-tyrosine phosphatase 1 (PTPMT1, Q8WUK0); Cardiolipin synthase (CRLS1, Q9UJA2); Glycerol-3-phosphate acyltransferase

Genes in the diagram
GPAM

Metabolites
CDP-DG(10:0/12:0); CDP-DG(16:0/16:0); Coenzyme A; Cytidine monophosphate; Cytidine triphosphate; Decanoyl-CoA; Dihydroxyacetone phosphate; Glycerol 3-phosphate; Hydrogen Ion; Lauroyl-CoA; LysoPA(10:0/0:0); NAD; NADH; PA(10:0/12:0); PG(16:0/16:0); PGP(10:0/12:0); Phosphate; Pyrophosphate; Water

Description
Cardiolipin (CL) is an important component of the inner mitochondrial membrane where it constitutes about 20% of the total lipid composition. It is essential for the optimal function of numerous enzymes that are involved in mitochondrial energy metabolism (Wikipedia). Cardiolipin biosynthesis occurs mainly in the mitochondria, but there also exists an alternative synthesis route for CDP-diacylglycerol that takes place in the endoplasmic reticulum. This second route may supplement this pathway. All membrane-localized enzymes are coloured dark green in the image. First, dihydroxyacetone phosphate (or glycerone phosphate) from glycolysis is used by the cytosolic enzyme glycerol-3-phosphate dehydrogenase [NAD(+)] to synthesize sn-glycerol 3-phosphate. Second, the mitochondrial outer membrane enzyme glycerol-3-phosphate acyltransferase esterifies an acyl-group to the sn-1 position of sn-glycerol 3-phosphate to form 1-acyl-sn-glycerol 3-phosphate (lysophosphatidic acid or LPA). Third, the enzyme 1-acyl-sn-glycerol-3-phosphate acyltransferase converts LPA into phosphatidic acid (PA or 1,2-diacyl-sn-glycerol 3-phosphate) by esterifying an acyl-group to the sn-2 position of the glycerol backbone. PA is then transferred to the inner mitochondrial membrane to continue cardiolipin synthesis. Fourth, magnesium-dependent phosphatidate cytidylyltransferase catalyzes the conversion of PA into CDP-diacylglycerol. Fifth, CDP-diacylglycerol--glycerol-3-phosphate 3-phosphatidyltransferase synthesizes phosphatidylglycerophosphate (PGP). Sixth, phosphatidylglycerophosphatase and protein-tyrosine phosphatase dephosphorylates PGP to form phosphatidylglycerol (PG). Last, cardiolipin synthase catalyzes the synthesis of cardiolipin by transferring a phosphatidyl group from a second CDP-diacylglycerol to PG. It requires a divalent metal cation cofactor.

References
PMID 16678169, PMID 21173190, PMID 22409430, PMID 16460752, PMID 24549054, PMID 7772607, PMID 14702039, PMID 17974005